A KEGG organism pathway
Organism: Enterobacter sp. JBIWA008 (Prokaryotes > Bacteria > Enterobacteria > Enterobacter)
Genes are placed on KEGG's reference pathway by orthology. The organism may not use every step.
Only part of this genome's gene assignments is listed here.

## Reaction sequence 1 (genes listed for only part of it)
1. 6-Sulfo-beta-D-quinovose => 6-Deoxy-6-sulfo-D-fructose. Reaction R10765.
2. 6-Deoxy-6-sulfo-D-fructose => 6-Deoxy-6-sulfo-D-fructose 1-phosphate. ATP + 6-Deoxy-6-sulfo-D-fructose <=> ADP + 6-Deoxy-6-sulfo-D-fructose 1-phosphate (R10970, EC 2.7.1.184). Catalysed by sulfofructose kinase: KGP24_22880.
3. 6-Deoxy-6-sulfo-D-fructose 1-phosphate => (2S)-3-Sulfolactaldehyde. Reaction R10760.
4. (2S)-3-Sulfolactaldehyde => (2S)-2,3-Dihydroxypropane-1-sulfonate. (2S)-2,3-Dihydroxypropane-1-sulfonate + NAD+ <=> (2S)-3-Sulfolactaldehyde + NADH + H+ (R10719, EC 1.1.1.373). Catalysed by 4-hydroxybutyrate dehydrogenase / sulfolactaldehyde 3-reductase: yihU (KGP24_22885).

## Further reactions
(2R)-3-Sulfolactate <=> 3-Sulfopyruvate. (2R)-3-Sulfolactate + NAD+ <=> 3-Sulfopyruvate + NADH + H+ (R07136, EC 1.1.1.37). Catalysed by malate dehydrogenase: mdh (KGP24_20890).

This pathway is Sulfoquinovose metabolism - Enterobacter sp. JBIWA008.
KEGG pathway env00566
